Homologous recombination - Shewanella baltica OS155
KEGG pathway sbl03440
Organism: Shewanella baltica OS155 (Prokaryotes > Bacteria > other Gammaproteobacteria > Shewanella)
Derived from the reference map by orthology, which does not show that the pathway is active here.
Class: Genetic Information Processing > Replication and repair

Homologous recombination (HR) is essential for the accurate repair of DNA double-strand breaks (DSBs), potentially lethal lesions. HR takes place in the late S-G2 phase of the cell cycle and involves the generation of a single-stranded region of DNA, followed by strand invasion, formation of a Holliday junction, DNA synthesis using the intact strand as a template, branch migration and resolution. It is investigated that RecA/Rad51 family proteins play a central role. The breast cancer susceptibility protein Brca2 and the RecQ helicase BLM (Bloom syndrome mutated) are tumor suppressors that maintain genome integrity, at least in part, through HR.

Genes
Sbal_0845: single-stranded-DNA-specific exonuclease RecJ [K07462; EC 3.1.-.-]
Sbal_3753: single-strand binding protein [K03111]
Sbal_4427: single-strand DNA-binding protein [K03111]
Sbal_0003: DNA replication and repair protein RecF [K03629]
Sbal_1203: DNA repair protein RecO [K03584]
Sbal_2572: recombination protein RecR [K06187]
Sbal_3117: recA protein [K03553]
Sbal_0053: DNA polymerase I [K02335; EC 2.7.7.7]
Sbal_2041: Holliday junction DNA helicase RuvA [K03550]
Sbal_2042: Holliday junction DNA helicase RuvB [K03551; EC 5.6.2.4]
Sbal_2040: crossover junction endodeoxyribonuclease RuvC [K01159; EC 3.1.21.10]
Sbal_0346: ATP-dependent DNA helicase RecG [K03655; EC 5.6.2.4]
Sbal_2279: exodeoxyribonuclease V, beta subunit [K03582; EC 3.1.11.5]
Sbal_4565: hypothetical protein [K03582; EC 3.1.11.5]
Sbal_2278: exodeoxyribonuclease V, gamma subunit [K03583; EC 3.1.11.5]
Sbal_4564: hypothetical protein [K03583; EC 3.1.11.5]
Sbal_2280: exodeoxyribonuclease V, alpha subunit [K03581; EC 3.1.11.5]
Sbal_4566: hypothetical protein [K03581; EC 3.1.11.5]
Sbal_1465: DNA polymerase III, alpha subunit [K02337; EC 2.7.7.7]
Sbal_0002: DNA polymerase III, beta subunit [K02338; EC 2.7.7.7]
Sbal_2574: DNA polymerase III, subunits gamma and tau [K02343; EC 2.7.7.7]
Sbal_3271: DNA polymerase III, delta subunit [K02340; EC 2.7.7.7]
Sbal_2458: DNA polymerase III, delta prime subunit [K02341; EC 2.7.7.7]
Sbal_2000: DNA polymerase III, epsilon subunit [K02342; EC 2.7.7.7]
Sbal_2355: DNA polymerase III, epsilon subunit [K02342; EC 2.7.7.7]
Sbal_2636: Exonuclease, RNase T and DNA polymerase III [K02342; EC 2.7.7.7]
Sbal_3111: DNA polymerase III chi subunit, HolC [K02339; EC 2.7.7.7]
Sbal_3844: primosomal protein N' [K04066; EC 5.6.2.4]
Sbal_3642: single-strand binding protein/Primosomal replication protein n [K02686]
Sbal_1627: primosomal replication protein N'', putative [K04067]
